Cardiolipin Biosynthesis CL(22:6(4Z,7Z,10Z,13Z,16Z,19Z)/18:0/18:2(9Z,12Z)/16:1(9Z)) (SMP0696201)

Organism: Rattus norvegicus
Category: Metabolite Pathway / Metabolic

Summary:
Cardiolipin (CL) is an important component of the inner mitochondrial membrane where it constitutes about 20% of the total lipid composition. It is essential for the optimal function of numerous enzymes that are involved in mitochondrial energy metabolism (Wikipedia). Cardiolipin biosynthesis occurs mainly in the mitochondria, but there also exists an alternative synthesis route for CDP-diacylglycerol that takes place in the endoplasmic reticulum. This second route may supplement this pathway. All membrane-localized enzymes are coloured dark green in the image. First, dihydroxyacetone phosphate (or glycerone phosphate) from glycolysis is used by the cytosolic enzyme glycerol-3-phosphate dehydrogenase [NAD(+)] to synthesize sn-glycerol 3-phosphate. Second, the mitochondrial outer membrane enzyme glycerol-3-phosphate acyltransferase esterifies an acyl-group to the sn-1 position of sn-glycerol 3-phosphate to form 1-acyl-sn-glycerol 3-phosphate (lysophosphatidic acid or LPA). Third, the enzyme 1-acyl-sn-glycerol-3-phosphate acyltransferase converts LPA into phosphatidic acid (PA or 1,2-diacyl-sn-glycerol 3-phosphate) by esterifying an acyl-group to the sn-2 position of the glycerol backbone. PA is then transferred to the inner mitochondrial membrane to continue cardiolipin synthesis. Fourth, magnesium-dependent phosphatidate cytidylyltransferase catalyzes the conversion of PA into CDP-diacylglycerol. Fifth, CDP-diacylglycerol--glycerol-3-phosphate 3-phosphatidyltransferase synthesizes phosphatidylglycerophosphate (PGP). Sixth, phosphatidylglycerophosphatase and protein-tyrosine phosphatase dephosphorylates PGP to form phosphatidylglycerol (PG). Last, cardiolipin synthase catalyzes the synthesis of cardiolipin by transferring a phosphatidyl group from a second CDP-diacylglycerol to PG. It requires a divalent metal cation cofactor.

References:
PMID 15057822, PMID 22673903, PMID 15489334, PMID 15632090